AGORA2 Klebsiella pneumoniae subsp pneumoniae KpQ3, a genome-scale metabolic model of Klebsiella pneumoniae subsp pneumoniae KpQ3: subsystems with one or two reactions
Reactions are grouped by the subsystem they have in other AGORA2 strains.

1. 10-deoxymethymycin,reduced ferredoxin:oxygen oxidoreductase (methymycin-forming)
   10-Deoxymethymycin + proton + Nicotinamide adenine dinucleotide phosphate - reduced + O2 => Water + Methymycin + Nicotinamide adenine dinucleotide phosphate  (cytoplasm)
   Genes: WP_004146953.1
2. 10-deoxymethymycin,reduced ferredoxin:oxygen oxidoreductase (neomethymycin-forming)
   10-Deoxymethymycin + proton + Nicotinamide adenine dinucleotide phosphate - reduced + O2 => Water + Nicotinamide adenine dinucleotide phosphate + Neomethymycin  (cytoplasm)
   Genes: WP_004146953.1
Subsystem: Biosynthesis of 12-, 14- and 16-membered macrolides

1. Salicylate hydroxylase (EC 1.14.13.1)
   1-Hydroxy-2-naphthoate + 2 proton + Nicotinamide adenine dinucleotide - reduced + O2 => 1,2-Naphthalenediol + Carbon dioxide + Water + Nicotinamide adenine dinucleotide  (cytoplasm)
   Genes: B819_RS11360
2. salicylate,NADH:oxygen oxidoreductase (1-hydroxylating, decarboxylating), EC 1.14.13.1
   proton + Nicotinamide adenine dinucleotide - reduced + O2 + Salicylic acid, o-Hydroxybenzoic acid => Catechol + Carbon dioxide + Water + Nicotinamide adenine dinucleotide  (cytoplasm)
   Genes: B819_RS11360
Subsystem: Polycyclic aromatic hydrocarbon degradation

1. (3S)-3-Hydroxyacyl-CoA:NAD+ oxidoreductase
   (Hydroxymethylphenyl)succinyl-CoA + Nicotinamide adenine dinucleotide <=> Benzoylsuccinyl-CoA + proton + Nicotinamide adenine dinucleotide - reduced  (cytoplasm)
   Genes: B819_RS13260 or B819_RS24285 or WP_071531891.1 or B819_RS16535
2. 4-Carboxymethyl-4-methylbut-2-en-1,4-olide methylmutase
   4-Methylmuconolactone <=> 3-Methylmuconolactone  (cytoplasm)
   Genes: WP_004178780.1
Subsystem: Toluene degradation

1. 3-Hydroxypropionyl-CoA hydro-lyase
   3-hydroxypropanoyl-CoA(4-) <=> Water + acryloyl-CoA(4-)  (cytoplasm)
   Genes: B819_RS24285 or B819_RS16535 or B819_RS14795 or WP_002911425.1
Subsystem: Carbon fixation pathways in prokaryotes

1. 8-[(1R,2R)-3-oxo-2-{(Z)-pent-2-enyl}cyclopentyl]octanoate:NADP+ 4-oxidoreductase
   8-[(1R,2R)-3-Oxo-2-{(Z)-pent-2-enyl}cyclopentyl]octanoate + Nicotinamide adenine dinucleotide phosphate <=> 9(S),13(S)-12-Oxo-PDA + proton + Nicotinamide adenine dinucleotide phosphate - reduced  (cytoplasm)
   Genes: WP_004190486.1
Subsystem: alpha-Linolenic acid metabolism

1. 2-Aminoadipate 6-semialdehyde, EC 1.2.1.31, 1.4.1.18
   L-allysine => Water + proton + 1-piperideine-6-carboxylate  (cytoplasm)
   Genes: B819_RS19450
Subsystem: Tropane, piperidine and pyridine alkaloid biosynthesis

1. 2-Aminobut-2-enoate aminohydrolase (spontaneous)
   2-Aminobut-2-enoate + Water <=> 2-Oxobutanoate + Ammonium  (cytoplasm)
   Genes: B819_RS15045
Subsystem: Glycine, serine and threonine metabolism

1. 2 aminoethylphosphonate pyruvate transaminase, EC 2.6.1.37
   (2-Aminoethyl)phosphonate + Pyruvate => L-alanine + Phosphonoacetaldehyde  (cytoplasm)
   Genes: B819_RS22990
Subsystem: Phosphonate and phosphinate metabolism

1. Acyl-CoA:1-O-alk-1-enyl-glycero-3-phosphocholine 2-O-acyltransferase
   Acyl coenzyme A + 1-Alkenylglycerophosphocholine <=> Choline plasmalogen + Coenzyme A + proton  (cytoplasm)
   Genes: WP_004188134.1
Subsystem: Ether lipid metabolism

1. biuret amidohydrolase
   Biuret + Water <=> Allophanate + Ammonium  (cytoplasm)
   Genes: B819_RS21155 or WP_004174081.1
2. Biuret amidohydrolase
   Biuret + Water + proton <=> Carbon dioxide + Ammonium + Urea  (cytoplasm)
   Genes: B819_RS21155 or WP_004174081.1
Subsystem: Atrazine degradation

1. Benzamide diffusion extracellular to periplasm
   Benzamide [extracellular] <=> Benzamide [periplasm]
Subsystem: Transport, extracellular

1. (3S)-citryl-CoA oxaloacetate-lyase (acetyl-CoA-forming)
   (3S)-Citryl-CoA <=> Acetyl-CoA + proton + Oxaloacetate  (cytoplasm)
   Genes: WP_004190983.1 or B819_RS08620
Subsystem: C5-branched dibasic acid metabolism

1. Cytochrome c peroxidase, EC 1.11.1.5
   2 Ferrocytochrome C + Hydrogen peroxide + 2 proton => 2 Ferricytochrome c + 2 Water  (cytoplasm)
   Genes: WP_004190069.1
2. Inorganic Diphosphatase, EC 3.6.1.1
   Water + Diphosphate => proton + 2 hydrogenphosphate  (cytoplasm)
   Genes: B819_RS01925 or WP_002886766.1 or B819_RS12275 or WP_002916848.1
Subsystem: Oxidative phosphorylation

1. isochorismatase, EC 3.3.2.1
   Water + Isochorismate => 2,3-Dihydro-2,3-dihydroxybenzoate + Pyruvate  (cytoplasm)
   Genes: B819_RS0126120 or B819_RS04505 or WP_004144609.1 or WP_001351729.1 or WP_004176914.1
2. 2,3-dihydro-2,3-dihydroxybenzoate dehydrogenase, EC 1.3.1.28
   2,3-Dihydro-2,3-dihydroxybenzoate + Nicotinamide adenine dinucleotide <=> 2,3-Dihydroxybenzoate + proton + Nicotinamide adenine dinucleotide - reduced  (cytoplasm)
   Genes: B819_RS06205
Subsystem: Biosynthesis of siderophore group nonribosomal peptides

1. 2,6-dihydroxypseudooxynicotine hydrolase
   2,6-Dihydroxypseudooxynicotine + Water <=> 2,6-Dihydroxypyridine + 4-Methylaminobutyrate + proton  (cytoplasm)
   Genes: B819_RS18635
2. 2,3-Dimethylmalate pyruvate-lyase
   2,3-Dimethylmalate <=> Propionate + Pyruvate  (cytoplasm)
   Genes: WP_002913098.1
Subsystem: Nicotine degradation

1. (Gibberellin-9),2-oxoglutarate:oxygen oxidoreductase (3beta-hydroxylating)
   2-Oxoglutarate + Gibberellin A9 + O2 <=> Carbon dioxide + Gibberellin A4 + Succinate  (cytoplasm)
   Genes: WP_004147277.1
2. (Gibberellin-20),2-oxoglutarate:oxygen oxidoreductase (3beta-hydroxylating)
   2-Oxoglutarate + Gibberellin 20 + O2 => Carbon dioxide + Gibberellin 1 + Succinate  (cytoplasm)
   Genes: WP_004147277.1
Subsystem: Diterpenoid biosynthesis

1. B-galactosidase (Lactulose)
   Water + Lactulose => D-Fructose + D-Galactose  (cytoplasm)
   Genes: 1226115.3.2819_12.peg or 1226115.3.4113_16.peg
Subsystem: Heparan sulfate degradation

1. glutamyl-tRNA reductase, EC 1.2.1.70
   L-Glutamyl-tRNA(Glu) + proton + Nicotinamide adenine dinucleotide phosphate - reduced => L-Glutamate 1-semialdehyde + Nicotinamide adenine dinucleotide phosphate + tRNA (Glu)  (cytoplasm)
   Genes: WP_002910404.1 or B819_RS14160
2. Glutamyl-tRNA synthetase, EC 6.1.1.17
   ATP + L-glutamate + tRNA (Glu) => AMP + L-Glutamyl-tRNA(Glu) + Diphosphate  (cytoplasm)
   Genes: B819_RS16675
Subsystem: tRNA Charging

1. Hg:NADP+ oxidoreductase
   Mercury + Nicotinamide adenine dinucleotide phosphate <=> proton + Hg2+ + Nicotinamide adenine dinucleotide phosphate - reduced  (cytoplasm)
   Genes: B819_RS18760
Subsystem: Inorganic ion metabolism

1. 2-Hydroxy-6-oxo-7-methylocta-2,4-dienoate acylhydrolase
   2-Hydroxy-6-oxo-7-methylocta-2,4-dienoate + Water <=> proton + Isobutyrate, 2-Methylpropanoate + 2-Oxopent-4-enoate  (cytoplasm)
   Genes: B819_RS18635
2. 2-hydroxymuconic semi-aldehyde (m-xylene)
   Acetate + proton + 2-Oxopent-4-enoate <=> 2-Hydroxy-6-oxo-hept-2,4-dienoate + Water  (cytoplasm)
   Genes: B819_RS18635
Subsystem: Xylene degradation

1. Beta-Galactosidase, EC 3.2.1.23
   gibberellin A1(1-) + Water => GA2 + D-Galactose  (cytoplasm)
   Genes: B819_RS01880 or B819_RS05040 or WP_002892001.1 or WP_004192431.1 or B819_RS11065
Subsystem: Glycosphingolipid metabolism

1. Glutathione Peroxidase, EC 1.11.1.9
   5(S)-HPETE(1-) + 2 Reduced glutathione => 5(S)-HETE + Oxidized glutathione + Water  (cytoplasm)
   Genes: B819_RS13830 or WP_002901230.1 or WP_004180371.1
Subsystem: Arachidonic acid metabolism

1. 24-Hydroxycholesterol 7Alpha-Hydroxylase, EC 1.14.13.99
   proton + Nicotinamide adenine dinucleotide phosphate - reduced + O2 + (24S)-24-hydroxycholesterol => Water + Nicotinamide adenine dinucleotide phosphate + (24S)-7alpha,24-dihydroxycholesterol  (cytoplasm)
   Genes: WP_004145488.1
2. Alcohol Dehydrogenase Bile Acid Biosynthesis
   Nicotinamide adenine dinucleotide + 5beta-cholestane-3alpha,7alpha,26-triol <=> proton + Nicotinamide adenine dinucleotide - reduced + 3alpha,7alpha-dihydroxy-5beta-cholestan-26-al  (cytoplasm)
   Genes: B819_RS02245 or WP_004188256.1 or B819_RS0125405 or WP_004151164.1 or WP_004192328.1 or B819_RS13990 or B819_RS12280 or WP_004190773.1 or B819_RS22790 or B819_RS22025 or WP_004190212.1 or B819_RS11190
Subsystem: Bile acid synthesis

1. [Protein]-L-serine epimerase
   Protein serine <=> [Protein]-D-serine  (cytoplasm)
   Genes: B819_RS23890 or WP_004187832.1
2. ATP:protein-L-histidine N(pi)-phosphotransferase
   ATP + Protein histidine => ADP + proton + Protein N-pros-phosphohistidine  (cytoplasm)
   Genes: B819_RS14435 or WP_002913195.1 or B819_RS16355
Subsystem: Histone phosphorylation

1. cis-2-Methyl-5-isopropylhexa-2,5-dienal dehydrogenase
   cis-2-Methyl-5-isopropylhexa-2,5-dienal + Water + Nicotinamide adenine dinucleotide <=> cis-2-Methyl-5-isopropylhexa-2,5-dienoic acid + 2 proton + Nicotinamide adenine dinucleotide - reduced  (cytoplasm)
   Genes: WP_002920570.1 or WP_002913227.1 or B819_RS11905 or WP_004190003.1 or B819_RS21680
2. trans-2-Methyl-5-isopropylhexa-2,5-dienal dehydrogenase
   Water + Nicotinamide adenine dinucleotide + trans-2-Methyl-5-isopropylhexa-2,5-dienal <=> 2 proton + Nicotinamide adenine dinucleotide - reduced + trans-2-Methyl-5-isopropylhexa-2,5-dienoic acid  (cytoplasm)
   Genes: WP_004190003.1 or B819_RS21680 or WP_002913227.1 or WP_002920570.1 or B819_RS11905
Subsystem: Limonene and pinene degradation

1. N-Methyl-2-oxoglutaramate methylamidohydrolase
   Water + N-Methyl-2-oxoglutaramate <=> 2-Oxoglutarate + methylammonium  (cytoplasm)
   Genes: WP_004190009.1
2. Octopamine hydro-lyase (deaminating)
   p-Hydroxyphenylethanolamine <=> (4-hydroxyphenyl)acetaldehyde + Ammonium  (cytoplasm)
   Genes: B819_RS16180 or WP_004175029.1
Subsystem: Primary amine metabolism

1. Ornithine racemase
   Ornithine <=> D-ornithinium(1+)  (cytoplasm)
   Genes: B819_RS16535 or B819_RS24285
Subsystem: D-Arginine and D-ornithine metabolism

1. Oxalate:CoA ligase (AMP-forming), EC 6.2.1.8
   ATP + Coenzyme A + proton + oxalate(2-) <=> AMP + oxalyl-CoA + Diphosphate  (cytoplasm)
   Genes: B819_RS18665
Subsystem: Oxalate metabolism

1. (Z)-phenylacetaldehyde-oxime hydro-lyase
   (Z)-Phenylacetaldehyde oxime <=> Benzyl cyanide + Water  (cytoplasm)
   Genes: B819_RS14510 or WP_004189304.1 or B819_RS01070 or WP_002884943.1
Subsystem: Cyanoamino acid metabolism

1. phosphonoacetaldehyde hydrolase, EC 3.11.1.1
   Water + Phosphonoacetaldehyde => Acetaldehyde + hydrogenphosphate  (cytoplasm)
   Genes: WP_015959164.1 or B819_RS0124400
Subsystem: Aminophosphonate metabolism

1. (R)-Pantetheine Amidohydrolase, EC 3.5.1.92
   Water + pantetheine => cysteaminium + (R)-Pantothenate  (cytoplasm)
   Genes: WP_004190810.1 or WP_004190363.1 or B819_RS10520 or B819_RS09260
2. ATP:Pantothenate 4-Phosphotransferase, EC 2.7.1.33
   N-[(R)-pantothenoyl]-L-cysteinate + ATP <=> N-((R)-4-Phosphopantothenoyl)-L-cysteine + ADP + proton  (cytoplasm)
   Genes: B819_RS00705
Subsystem: CoA catabolism

1. RE1944, EC 2.3.1.65
   ATP + Lipoate <=> lipoyl-AMP(1-) + Diphosphate  (cytoplasm)
   Genes: B819_RS15275 or B819_RS02970 or B819_RS02965
Subsystem: Lipoate metabolism

1. RE3270C
   Water + 1-phosphatidyl-1D-myo-inositol 3-phosphate(3-) <=> 1-phosphatidyl-1D-myo-inositol(1-) + hydrogenphosphate  (cytoplasm)
   Genes: WP_004140335.1
Subsystem: Phosphatidylinositol phosphate metabolism

1. Sedoheptulose 1,7-bisphosphate 1-phosphohydrolase
   Water + Sedoheptulose 1,7-bisphosphate => hydrogenphosphate + Sedoheptulose 7-phosphate  (cytoplasm)
   Genes: B819_RS15375
Subsystem: Carbon fixation in photosynthetic organisms

1. S-Adenosyl-L-methionine:unsaturated-phospholipid methyltransferase
   S-Adenosyl-L-methionine + Phospholipid olefinic fatty acid <=> S-Adenosyl-L-homocysteine + proton + Phospholipid methylene fatty acid  (cytoplasm)
   Genes: B819_RS24230
Subsystem: Isoquinoline alkaloid biosynthesis